TCA cycle I (prokaryotic) in Limosilactobacillus reuteri
Subsystem of I49 (AGStecher/OMM12-Resource), a genome-scale metabolic model of Limosilactobacillus reuteri. It holds 8 reactions and 1 gene.

1. Isocitrate:NADP+ oxidoreductase (decarboxylating) (rxn00198_c0), EC 1.1.1.42
   NADP + Isocitrate => CO2 + 2-Oxoglutarate + NADPH  (cytosol)

2. (S)-malate hydro-lyase (fumarate-forming) (rxn00799_c0), EC 4.2.1.2
   L-Malate <=> H2O + Fumarate  (cytosol)
   Genes: QQR14205_1

3. Isocitrate:NADP+ oxidoreductase (decarboxylating) (rxn01387_c0), EC 1.1.1.42
   NADP + Isocitrate <=> H+ + NADPH + Oxalosuccinate  (cytosol)

4. oxalosuccinate carboxy-lyase (2-oxoglutarate-forming) (rxn00199_c0), EC 1.1.1.42
   H+ + Oxalosuccinate => CO2 + 2-Oxoglutarate  (cytosol)

5. Isocitrate:NADP+ oxidoreductase (rxn15278_c0), EC 1.1.1.42
   NADP + D-threo-Isocitric acid <=> H+ + NADPH + Oxalosuccinate  (cytosol)

6. Isocitrate:NADP+ oxidoreductase (rxn15279_c0), EC 1.1.1.42
   NADP + D-erythro-Isocitric acid <=> H+ + NADPH + Oxalosuccinate  (cytosol)

7. Isocitrate:NADP+ oxidoreductase (decarboxylating) (rxn15022_c0), EC 1.1.1.42
   NADP + D-threo-Isocitric acid => CO2 + 2-Oxoglutarate + NADPH  (cytosol)

8. Isocitrate:NADP+ oxidoreductase (decarboxylating) (rxn15023_c0), EC 1.1.1.42
   NADP + D-erythro-Isocitric acid => CO2 + 2-Oxoglutarate + NADPH  (cytosol)